Cysteine and methionine metabolism - Endozoicomonas sp. GU-1
KEGG pathway eng00270
Organism: Endozoicomonas sp. GU-1 (Prokaryotes > Bacteria > other Gammaproteobacteria > Endozoicomonas)
Derived from the reference map by orthology, which does not show that the pathway is active here.
Only part of this genome's gene assignments is listed here.
Class: Metabolism > Amino acid metabolism

Cysteine biosynthesis, serine => cysteine (module M00021, complete in this genome):
Step 1: L-Serine <=> O-Acetyl-L-serine. L-Serine + Acetyl-CoA <=> O-Acetyl-L-serine + CoA (R00586, EC 2.3.1.30). Catalysed by serine O-acetyltransferase: cysE (O2T12_10775).
Step 2: O-Acetyl-L-serine + Hydrogen sulfide => L-Cysteine. O-Acetyl-L-serine + Hydrogen sulfide <=> L-Cysteine + Acetate (R00897, EC 2.5.1.47). Catalysed by cysteine synthase: O2T12_03930, cysK (O2T12_18030).

Methionine biosynthesis, aspartate => homoserine => methionine (module M00017, partly present):
Step 1: L-Aspartate => 4-Phospho-L-aspartate. ATP + L-Aspartate <=> ADP + 4-Phospho-L-aspartate (R00480, EC 2.7.2.4). Catalysed by aspartate kinase: O2T12_15075.
Step 2: 4-Phospho-L-aspartate => L-Aspartate 4-semialdehyde. L-Aspartate 4-semialdehyde + Orthophosphate + NADP+ <=> 4-Phospho-L-aspartate + NADPH + H+ (R02291, EC 1.2.1.11). Catalysed by aspartate-semialdehyde dehydrogenase: O2T12_15970, asd (O2T12_15980).
Step 3: L-Aspartate 4-semialdehyde <=> L-Homoserine. L-Homoserine + NAD+ <=> L-Aspartate 4-semialdehyde + NADH + H+ (R01773, EC 1.1.1.3). Catalysed by homoserine dehydrogenase: O2T12_11045. Alternatively: L-Homoserine + NADP+ <=> L-Aspartate 4-semialdehyde + NADPH + H+ (R01775, EC 1.1.1.3). Catalysed by homoserine dehydrogenase: O2T12_11045.
Step 4: L-Homoserine <=> O-Succinyl-L-homoserine. Succinyl-CoA + L-Homoserine <=> CoA + O-Succinyl-L-homoserine (R01777, EC 2.3.1.46). Catalysed by homoserine O-acetyltransferase/O-succinyltransferase: O2T12_18035, O2T12_23235.
Step 5: O-Succinyl-L-homoserine => L-Cystathionine. Reaction R03260.
Step 6: From the product of step 3: L-Homoserine => O-Phospho-L-homoserine. Reaction R01771.
Step 7: O-Phospho-L-homoserine => L-Cystathionine. Reaction R13363.
Step 8: L-Cystathionine => L-Homocysteine. L-Cystathionine + H2O <=> L-Homocysteine + Ammonia + Pyruvate (R01286, EC 4.4.1.13). Catalysed by cysteine-S-conjugate beta-lyase: O2T12_18795.
Step 9: L-Homocysteine => L-Methionine. 5-Methyltetrahydrofolate + L-Homocysteine <=> Tetrahydrofolate + L-Methionine (R00946, EC 2.1.1.13). Catalysed by 5-methyltetrahydrofolate--homocysteine methyltransferase: metH (O2T12_12370). Alternatively: 5-Methyltetrahydropteroyltri-L-glutamate + L-Homocysteine <=> Tetrahydropteroyltri-L-glutamate + L-Methionine (R04405, EC 2.1.1.14). Catalysed by 5-methyltetrahydropteroyltriglutamate--homocysteine methyltransferase: metE (O2T12_20680).

Methionine degradation (module M00035, partly present):
Step 1: L-Methionine => S-Adenosyl-L-methionine. Orthophosphate + Diphosphate + S-Adenosyl-L-methionine <=> ATP + L-Methionine + H2O (R00177, EC 2.5.1.6). Catalysed by S-adenosylmethionine synthetase: metK (O2T12_23400).
Step 2: S-Adenosyl-L-methionine => S-Adenosyl-L-homocysteine. S-Adenosyl-L-methionine + DNA cytosine <=> S-Adenosyl-L-homocysteine + 5-Methylcytosine in DNA (R04858, EC 2.1.1.37). Catalysed by DNA (cytosine-5)-methyltransferase 1: O2T12_24260, O2T12_24900, O2T12_25380.
Step 3: S-Adenosyl-L-homocysteine => L-Homocysteine. S-Adenosyl-L-homocysteine + H2O <=> Adenosine + L-Homocysteine (R00192, EC 3.13.2.1). Catalysed by adenosylhomocysteinase: ahcY (O2T12_23395).
Step 4: L-Serine + L-Homocysteine => L-Cystathionine. Reaction R01290.

Further reactions:
S-Adenosyl-L-methionine => S-Adenosylmethioninamine. S-Adenosyl-L-methionine + H+ <=> S-Adenosylmethioninamine + CO2 (R00178, EC 4.1.1.50). Catalysed by S-adenosylmethionine decarboxylase: O2T12_23455.
S-Adenosylmethioninamine => 5'-Methylthioadenosine. S-Adenosylmethioninamine + Putrescine <=> 5'-Methylthioadenosine + Spermidine (R01920, EC 2.5.1.16). Catalysed by spermidine synthase: speE (O2T12_23425).
5'-Methylthioadenosine => 5-Methylthio-D-ribose. 5'-Methylthioadenosine + H2O <=> Adenine + 5-Methylthio-D-ribose (R01401, EC 3.2.2.9). Catalysed by adenosylhomocysteine nucleosidase: O2T12_08325.
5'-Methylthioadenosine => S-Methyl-5-thio-D-ribose 1-phosphate. 5'-Methylthioadenosine + Orthophosphate <=> Adenine + S-Methyl-5-thio-D-ribose 1-phosphate (R01402, EC 2.4.2.28). Catalysed by purine-nucleoside/S-methyl-5'-thioadenosine phosphorylase / adenosine deaminase: pgeF (O2T12_17990).
S-Adenosyl-L-homocysteine => S-Ribosyl-L-homocysteine. S-Adenosyl-L-homocysteine + H2O <=> S-Ribosyl-L-homocysteine + Adenine (R00194, EC 3.2.2.9). Catalysed by adenosylhomocysteine nucleosidase: O2T12_08325.
L-Homoserine => O-Acetyl-L-homoserine. Acetyl-CoA + L-Homoserine <=> CoA + O-Acetyl-L-homoserine (R01776, EC 2.3.1.31). Catalysed by homoserine O-acetyltransferase/O-succinyltransferase: O2T12_18035, O2T12_23235.
2-Oxobutanoate <=> (S)-2-Aminobutanoate. (S)-2-Aminobutanoate + 2-Oxoglutarate <=> 2-Oxobutanoate + L-Glutamate (R10991, EC 2.6.1.42). Catalysed by branched-chain amino acid aminotransferase: O2T12_23090.
(S)-2-Aminobutanoate => gamma-L-Glutamyl-L-2-aminobutyrate. ATP + L-Glutamate + (S)-2-Aminobutanoate <=> ADP + Orthophosphate + gamma-L-Glutamyl-L-2-aminobutyrate (R10993, EC 6.3.2.2). Catalysed by glutamate---cysteine ligase: O2T12_23275.
L-Cysteine <=> Pyruvate. L-Cysteine + H2O <=> Hydrogen sulfide + Pyruvate + Ammonia (R00782, EC 4.4.1.13). Catalysed by cysteine-S-conjugate beta-lyase: O2T12_18795.
3-Sulfino-L-alanine => 3-Sulfinylpyruvate. 3-Sulfino-L-alanine + 2-Oxoglutarate <=> 3-Sulfinylpyruvate + L-Glutamate (R02619, EC 2.6.1.1). Catalysed by aspartate aminotransferase: O2T12_11365.
Mercaptopyruvate => 3-Mercaptolactate. 3-Mercaptolactate + NAD+ <=> Mercaptopyruvate + NADH + H+ (R03104, EC 1.1.1.27). Catalysed by L-lactate dehydrogenase: O2T12_19320.
Mercaptopyruvate => Pyruvate. Mercaptopyruvate + Thioredoxin <=> Hydrogen sulfide + Pyruvate + Thioredoxin disulfide (R03105, EC 2.8.1.2). Catalysed by thiosulfate/3-mercaptopyruvate sulfurtransferase: O2T12_08895, O2T12_22790.
L-Cysteine <=> Mercaptopyruvate. L-Cysteine + 2-Oxoglutarate <=> Mercaptopyruvate + Glutamate (R00896, EC 2.6.1.1). Catalysed by aspartate aminotransferase: O2T12_11365.
L-Cysteate <=> 3-Sulfopyruvate. L-Cysteate + 2-Oxoglutarate <=> 3-Sulfopyruvate + L-Glutamate (R02433, EC 2.6.1.1). Catalysed by aspartate aminotransferase: O2T12_11365.
L-Cysteine <=> D-Cysteine (R00903, EC 5.1.1.10). Catalysed by amino-acid racemase: O2T12_17445.
L-Cystine => Thiocysteine. L-Cystine + H2O <=> Pyruvate + Ammonia + Thiocysteine (R02408, EC 4.4.1.13). Catalysed by cysteine-S-conjugate beta-lyase: O2T12_18795.
L-Serine => Dehydroalanine. L-Serine <=> Dehydroalanine + H2O (R00590, EC 4.3.1.17). Catalysed by L-serine dehydratase: O2T12_09265, O2T12_12535.
O-Phospho-L-serine <=> 3-Phosphonooxypyruvate. O-Phospho-L-serine + 2-Oxoglutarate <=> 3-Phosphonooxypyruvate + L-Glutamate (R04173, EC 2.6.1.52). Catalysed by phosphoserine aminotransferase: serC (O2T12_11285).
3-Phosphonooxypyruvate <=> 3-Phospho-D-glycerate. 3-Phospho-D-glycerate + NAD+ <=> 3-Phosphonooxypyruvate + NADH + H+ (R01513, EC 1.1.1.95). Catalysed by D-3-phosphoglycerate dehydrogenase / 2-oxoglutarate reductase: serA (O2T12_24495).
O-Phospho-L-serine => L-Cysteine. O-Phospho-L-serine + Hydrogen sulfide <=> L-Cysteine + Orthophosphate (R07274, EC 2.5.1.47). Catalysed by cysteine synthase: O2T12_03930, cysK.
1-Aminocyclopropane-1-carboxylate => 2-Oxobutanoate. 1-Aminocyclopropane-1-carboxylate + H2O <=> 2-Oxobutanoate + Ammonia (R00997, EC 3.5.99.7). Catalysed by 1-aminocyclopropane-1-carboxylate deaminase: O2T12_17230.
O-Acetyl-L-serine => S-Sulfo-L-cysteine. O-Acetyl-L-serine + Thiosulfate <=> S-Sulfo-L-cysteine + Acetate (R03132, EC 2.5.1.144). Catalysed by S-sulfo-L-cysteine synthase (O-acetyl-L-serine-dependent): cysM (O2T12_11200).
(2R)-3-Sulfolactate <=> 3-Sulfopyruvate. (2R)-3-Sulfolactate + NAD+ <=> 3-Sulfopyruvate + NADH + H+ (R07136, EC 1.1.1.37). Catalysed by malate dehydrogenase: O2T12_05345.

Modules complete in this genome:
Cysteine biosynthesis, serine => cysteine (M00021)
